One subsystem of Phenylobacterium-zucineum (paromita98/RECONSTRUCTION-OF-GENOME-SCALE-METABOLIC-MODEL), a genome-scale metabolic model of Phenylobacterium zucineum: 4 reactions and 2 genes.

reaction | equation | compartment | EC | gene rule | PMID
glutamine synthetase, putative | NH3 + ATP + Undecaprenyl-diphospho-N-acetylmuramoyl-(N-acetylglucosamine)-L-alanyl-D-glutamyl-L-lysyl-D-alanyl-D-alanine -> H+ + ADP + Phosphate + Undecaprenyl-diphospho-N-acetylmuramoyl-(N-acetylglucosamine)-L-alanyl-D-glutaminyl-L-lysyl-D-alanyl-D-alanine | cytosol | 6.3.1.2 | NC_011144_1_1775431_1774046 | -
glutamine synthetase, putative | NH3 + ATP + Undecaprenyl-diphospho-N-acetylmuramoyl--N-acetylglucosamine-L-ala-D-glu-meso-2-6-diaminopimeloyl-D-ala-D-ala -> H+ + ADP + Phosphate + Undecaprenyl-diphospho-N-acetylmuramoyl-(N-acetylglucosamine)-L-alanyl-D-glutaminyl-meso-2,6-diaminopimeloyl-D-alanyl-D-alanine | cytosol | 6.3.1.2 | NC_011144_1_1775431_1774046 | -
L-Glutamate:ammonia ligase (ADP-forming) | NH3 + ATP + L-Glutamate -> H+ + ADP + Phosphate + L-Glutamine | cytosol | 6.3.1.2 | NC_011144_1_1775431_1774046 | -
L-Glutamate:ferredoxin oxidoreductase (transaminating) | 2 H+ + 2-Oxoglutarate + L-Glutamine + 2 Reducedferredoxin -> 2 L-Glutamate + 2 Oxidizedferredoxin | cytosol | 1.4.7.1 | NC_011144_1_160378_155909 | -

Genes: NC_011144_1_1775431_1774046, NC_011144_1_160378_155909

Subsystem: ammonia assimilation cycle II